Cardiolipin Biosynthesis CL(10:0/i-14:0/24:0/24:0) (SMP0181180, PW182872)

Organism: Homo sapiens
Category: Metabolite Pathway / Metabolic

Description
Cardiolipin (CL) is an important component of the inner mitochondrial membrane where it constitutes about 20% of the total lipid composition. It is essential for the optimal function of numerous enzymes that are involved in mitochondrial energy metabolism (Wikipedia). Cardiolipin biosynthesis occurs mainly in the mitochondria, but there also exists an alternative synthesis route for CDP-diacylglycerol that takes place in the endoplasmic reticulum. This second route may supplement this pathway. All membrane-localized enzymes are coloured dark green in the image. First, dihydroxyacetone phosphate (or glycerone phosphate) from glycolysis is used by the cytosolic enzyme glycerol-3-phosphate dehydrogenase [NAD(+)] to synthesize sn-glycerol 3-phosphate. Second, the mitochondrial outer membrane enzyme glycerol-3-phosphate acyltransferase esterifies an acyl-group to the sn-1 position of sn-glycerol 3-phosphate to form 1-acyl-sn-glycerol 3-phosphate (lysophosphatidic acid or LPA). Third, the enzyme 1-acyl-sn-glycerol-3-phosphate acyltransferase converts LPA into phosphatidic acid (PA or 1,2-diacyl-sn-glycerol 3-phosphate) by esterifying an acyl-group to the sn-2 position of the glycerol backbone. PA is then transferred to the inner mitochondrial membrane to continue cardiolipin synthesis. Fourth, magnesium-dependent phosphatidate cytidylyltransferase catalyzes the conversion of PA into CDP-diacylglycerol. Fifth, CDP-diacylglycerol--glycerol-3-phosphate 3-phosphatidyltransferase synthesizes phosphatidylglycerophosphate (PGP). Sixth, phosphatidylglycerophosphatase and protein-tyrosine phosphatase dephosphorylates PGP to form phosphatidylglycerol (PG). Last, cardiolipin synthase catalyzes the synthesis of cardiolipin by transferring a phosphatidyl group from a second CDP-diacylglycerol to PG. It requires a divalent metal cation cofactor.

Reactions among these elements
1. Dihydroxyacetone phosphate + NADH => Glycerol 3-phosphate + NAD; enzyme: Glycerol-3-phosphate dehydrogenase [NAD(+)], cytoplasmic (GPD1)
2. Decanoyl-CoA + Glycerol 3-phosphate => Coenzyme A + LysoPA(10:0/0:0); enzyme: Glycerol-3-phosphate acyltransferase (GPAM), glycerol-3-phosphate acyltransferase
3. LysoPA(10:0/0:0) + Isotetradecanoyl-CoA => Coenzyme A + PA(10:0/i-14:0); enzyme: 1-Acyl-sn-glycerol-3-phosphate acyltransferase epsilon

Proteins
Glycerol-3-phosphate dehydrogenase [NAD(+)], cytoplasmic (GPD1, P21695); 1-Acyl-sn-glycerol-3-phosphate acyltransferase epsilon (AGPAT5, Q9NUQ2); Phosphatidate cytidylyltransferase 2 (CDS2, O95674); CDP-diacylglycerol--glycerol-3-phosphate 3-phosphatidyltransferase, mitochondrial (PGS1, Q32NB8); Phosphatidylglycerophosphatase and protein-tyrosine phosphatase 1 (PTPMT1, Q8WUK0); Cardiolipin synthase (CRLS1, Q9UJA2); Glycerol-3-phosphate acyltransferase

Genes in the diagram
GPAM

Metabolites
CDP-DG(24:0/24:0); Coenzyme A; Cytidine monophosphate; Cytidine triphosphate; Decanoyl-CoA; Dihydroxyacetone phosphate; Glycerol 3-phosphate; Hydrogen Ion; Isotetradecanoyl-CoA; LysoPA(10:0/0:0); NAD; NADH; PA(10:0/i-14:0); PG(16:0/16:0); Phosphate; Pyrophosphate; Water

References
PMID 16678169, PMID 21173190, PMID 22409430, PMID 18238778, PMID 16460752, PMID 24549054, PMID 7772607, PMID 14702039, PMID 17974005